AGORA2 Salmonella enterica subsp enterica serovar Newport str CVM 22513: Others
Organism: Salmonella enterica subsp enterica serovar Newport str CVM 22513
7 reactions and 12 genes.

1. Carnityl-CoA dehydratse (CRNCDH), EC 4.2.1.149
   L-Carnitinyl-CoA <=> crotonobetainyl-CoA + Water  (cytosol)
   Genes: WP_000004384.1 or SEEN513_RS16665

2. 2,3-dihydroxybenzoate adenylate synthase (DHBS), EC 2.7.7.58
   2,3-Dihydroxybenzoate + ATP + proton => (2,3-Dihydroxybenzoyl)adenylate + Diphosphate  (cytosol)
   Genes: SEEN513_RS13820 or (WP_001236068.1 or WP_000679050.1)

3. Protein arginine iminohydrolase (PARGIH)
   L-Arginyl-Protein + Water + proton <=> Ammonium + Protein L-citrulline  (cytosol)
   Genes: SEEN513_RS14235

4. NADPH protein-disulfide oxidoreductase (PRODTHLOX)
   Nicotinamide adenine dinucleotide phosphate + Protein dithiol <=> proton + Nicotinamide adenine dinucleotide phosphate - reduced + Protein disulfide  (cytosol)
   Genes: SEEN513_RS18390

5. Tricarballylate oxidase (TCBO)
   Ubiquinone-8 + Tricarballylate => cis-Aconitate + Ubiquinol-8  (cytosol)
   Genes: SEEN513_RS13335 and SEEN513_RS13330

6. triphosphoribosyl-dephospho-CoA synthase (TPRDPCOAS)
   ATP + Dephospho-CoA + proton <=> Adenine + 2-(5-triphosphoribosyl)-3-dephospho-CoA  (cytosol)
   Genes: WP_000706208.1 or SEEN513_RS03390

7. Peptide-methionine thioredoxin-disulfide S-oxidoreductase (TRDOXOX)
   Water + Peptide-L-methionine + Oxidized thioredoxin <=> Peptide-L-methionine (R)-S-oxide + Reduced thioredoxin  (cytosol)
   Genes: SEEN513_RS09945

Genes: WP_000004384.1, SEEN513_RS16665, SEEN513_RS13820, WP_001236068.1, WP_000679050.1, SEEN513_RS14235, SEEN513_RS18390, SEEN513_RS13335, SEEN513_RS13330, WP_000706208.1, SEEN513_RS03390, SEEN513_RS09945